Valine, leucine, and isoleucine metabolism in an organism or community that the file does not name
Subsystem of (iAF692.split)-(conset1)-(minset1)-(8.0) (SystemsBioinformatics/cbmpy), a genome-scale metabolic model of an organism or community that the file does not name. It holds 14 reactions and 17 genes.
The model file names no subsystems; reactions are grouped by the subsystem or pathway that their identifiers have in BiGG, VMH, KEGG or MetaCyc, so a group may be only a fragment of its pathway.

1. 3-isopropylmalate dehydrogenase, EC 1.1.1.85
   3-Carboxy-2-hydroxy-4-methylpentanoate + NAD+ -> 3-Carboxy-4-methyl-2-oxopentanoate + H+ + NADH  (cytosol)
   Genes: Mbar_A1339

2. 2-Oxo-4-methyl-3-carboxypentanoate decarboxylation, EC 1.1.1.85
   3-Carboxy-4-methyl-2-oxopentanoate + H+ -> 4-Methyl-2-oxopentanoate + CO2  (cytosol)

3. Leucine transaminase, EC 2.6.1.42, 2.6.1.6, 2.6.1.67
   2-Oxoglutarate + L-Leucine <-> 4-Methyl-2-oxopentanoate + L-Glutamate  (cytosol)
   Genes: Mbar_A0576

4. Valine transaminase, EC 2.6.1.42, 2.6.1.6
   2-Oxoglutarate + L-Valine <-> 3-Methyl-2-oxobutanoate + L-Glutamate  (cytosol)
   Genes: Mbar_A0576

5. 2-isopropylmalate synthase, EC 2.3.3.13
   3-Methyl-2-oxobutanoate + Acetyl-CoA + H2O -> 3-Carboxy-3-hydroxy-4-methylpentanoate + CoA + H+  (cytosol)
   Genes: Mbar_A0942 or Mbar_A0624 or Mbar_A0217

6. 2-isopropylmalate hydratase, EC 4.2.1.33
   2-Isopropylmaleate + H2O <-> 3-Carboxy-3-hydroxy-4-methylpentanoate  (cytosol)
   Genes: Mbar_A1338 and (Mbar_A2270 or Mbar_A2167)

7. Isoleucine transaminase, EC 2.6.1.42
   2-Oxoglutarate + L-Isoleucine <-> (S)-3-Methyl-2-oxopentanoate + L-Glutamate  (cytosol)
   Genes: Mbar_A0576

8. Acetolactate synthase, EC 2.2.1.6
   H+ + 2 Pyruvate -> (S)-2-Acetolactate + CO2  (cytosol)
   Genes: (Mbar_A0219 or Mbar_A0210) and (Mbar_A0438 or Mbar_A2541 or Mbar_A0428 or Mbar_A0218)

9. Ketol-acid reductoisomerase (2,3-dihydroxy-3-methylbutanoate), EC 1.1.1.383, 1.1.1.86
   (R)-2,3-Dihydroxy-3-methylbutanoate + NADP+ <-> (S)-2-Acetolactate + H+ + NADPH  (cytosol)
   Genes: Mbar_A0220

10. 3-isopropylmalate dehydratase, EC 4.2.1.33
   3-Carboxy-2-hydroxy-4-methylpentanoate <-> 2-Isopropylmaleate + H2O  (cytosol)
   Genes: Mbar_A1338 and (Mbar_A2270 or Mbar_A2167)

11. Dihydroxy-acid dehydratase (2,3-dihydroxy-3-methylbutanoate), EC 4.2.1.9
   (R)-2,3-Dihydroxy-3-methylbutanoate -> 3-Methyl-2-oxobutanoate + H2O  (cytosol)
   Genes: Mbar_A2069 or Mbar_A2284

12. 2-aceto-2-hydroxybutanoate synthase, EC 2.2.1.6
   2-Oxobutanoate + H+ + Pyruvate -> (S)-2-Aceto-2-hydroxybutanoate + CO2  (cytosol)
   Genes: (Mbar_A0219 or Mbar_A0210) and (Mbar_A0438 or Mbar_A2541 or Mbar_A0428 or Mbar_A0218)

13. Ketol-acid reductoisomerase (2-Acetolactate), EC 1.1.1.86
   (S)-2-Aceto-2-hydroxybutanoate + H+ + NADPH <-> (R)-2,3-Dihydroxy-3-methylpentanoate + NADP+  (cytosol)
   Genes: Mbar_A0220

14. Dihydroxy-acid dehydratase (2,3-dihydroxy-3-methylpentanoate), EC 4.2.1.9
   (R)-2,3-Dihydroxy-3-methylpentanoate -> (S)-3-Methyl-2-oxopentanoate + H2O  (cytosol)
   Genes: Mbar_A2069 or Mbar_A2284